Organism: Homo sapiens
Category: Metabolic

Description
A triglyceride (TG, triacylglycerol, TAG, or triacylglyceride) is an ester derived from glycerol and three fatty acids. Triglycerides are the main constituents of body fat in humans and other animals, as well as vegetable fat. They are also present in the blood to enable the bidirectional transference of adipose fat and blood glucose from the liver, and are a major component of human skin oils. (Wikipedia) De novo biosynthesis of triglycerides is also known as the phosphatidic acid pathway, and it is mainly associated with the liver and adipose tissue. All membrane-localized enzymes are coloured dark green in the image. First, dihydroxyacetone phosphate (or glycerone phosphate) from glycolysis is used by the cytosolic enzyme glycerol-3-phosphate dehydrogenase [NAD(+)] to synthesize sn-glycerol 3-phosphate. Second, the mitochondrial outer membrane enzyme glycerol-3-phosphate acyltransferase esterifies an acyl-group to the sn-1 position of sn-glycerol 3-phosphate to form 1-acyl-sn-glycerol 3-phosphate (lysophosphatidic acid or LPA). The next three steps are localized to the endoplasmic reticulum membrane. The enzyme 1-acyl-sn-glycerol-3-phosphate acyltransferase converts LPA into phosphatidic acid (1,2-diacyl-sn-glycerol 3-phosphate) by esterifying an acyl-group to the sn-2 position of the glycerol backbone. Next, magnesium-dependent phosphatidate phosphatase catalyzes the conversion of phosphatidic acid into diacylglycerol. Last, the enzyme diacylglycerol O-acyltransferase synthesizes triacylglycerol from diacylglycerol and a fatty acyl-CoA.

Steps
1. NADH + Dihydroxyacetone phosphate + Hydrogen Ion => NAD + Glycerol 3-phosphate; catalyst: Glycerol-3-phosphate dehydrogenase [NAD(+)], cytoplasmic (GPD1)
2. Myristoleoyl-CoA + Glycerol 3-phosphate => Coenzyme A + LPA(14:1(9Z)/0:0); catalyst: Glycerol-3-phosphate acyltransferase 1, mitochondrial (GPAM)
3. Dihomo-gamma-Linolenoyl-CoA + LPA(14:1(9Z)/0:0) => Coenzyme A + PA(14:1(9Z)/20:3(8Z,11Z,14Z)); catalyst: 1-acyl-sn-glycerol-3-phosphate acyltransferase alpha (AGPAT1)
4. PA(14:1(9Z)/20:3(8Z,11Z,14Z)) + Water => DG(14:1(9Z)/20:3(8Z,11Z,14Z)/0:0) + Phosphate; catalyst: Phosphatidate phosphatase LPIN1 (LPIN1)
5. DG(14:1(9Z)/20:3(8Z,11Z,14Z)/0:0) + Docosahexaenoyl-CoA => Coenzyme A + TG(14:1(9Z)/20:3(8Z,11Z,14Z)/22:6(4Z,7Z,10Z,13Z,16Z,19Z)); catalyst: Diacylglycerol O-acyltransferase 1 (DGAT1)

Linked pathways
Glycolysis via Dihydroxyacetone phosphate

Proteins
Glycerol-3-phosphate acyltransferase 1, mitochondrial (GPAM, Q9HCL2); Glycerol-3-phosphate dehydrogenase [NAD(+)], cytoplasmic (GPD1, P21695); 1-acyl-sn-glycerol-3-phosphate acyltransferase alpha (AGPAT1, Q99943); Diacylglycerol O-acyltransferase 1 (DGAT1, O75907); Phosphatidate phosphatase LPIN1 (LPIN1, Q14693)

Metabolites
Coenzyme A; DG(14:1(9Z)/20:3(8Z,11Z,14Z)/0:0); Dihomo-gamma-Linolenoyl-CoA; Dihydroxyacetone phosphate; Docosahexaenoyl-CoA; Glycerol 3-phosphate; Hydrogen Ion; LPA(14:1(9Z)/0:0); Myristoleoyl-CoA; NAD; NADH; PA(14:1(9Z)/20:3(8Z,11Z,14Z)); Phosphate; TG(14:1(9Z)/20:3(8Z,11Z,14Z)/22:6(4Z,7Z,10Z,13Z,16Z,19Z)); Water

References
PMID 18238778, PMID 21873652, PMID 16214399, PMID 8944226, PMID 24549054, PMID 7772607, PMID 14702039, PMID 17974005

Pathway: De Novo Triacylglycerol Biosynthesis TG(14:1(9Z)/20:3(8Z,11Z,14Z)/22:6(4Z,7Z,10Z,13Z,16Z,19Z)) (SMP0032595, PW033495)